One subsystem of Model Exported from COBRA Toolbox (emilpaulitz/PCM), a genome-scale metabolic model of an organism or community that the file does not name: 4 reactions and 4 genes.

reaction | equation | compartment | EC | gene rule | PMID
ATP:dADP phosphotransferase | Adenosine 5-triphosphate + dADP + 0.00284732 prot_G01303 => Adenosine 5-diphosphate + dATP | chloroplast | 2.7.4.6 | ATCol_0_5G60300 | -
ATP:dGDP phosphotransferase | Adenosine 5-triphosphate + H+, proton + dGDP + 0.00342846 prot_O49203 => Adenosine 5-diphosphate + dGTP | chloroplast | 2.7.4.6 | At4g11010 | -
ATP:dGDP phosphotransferase | Adenosine 5-triphosphate + H+, proton + dGDP + 0.00343365 prot_Q8LAH8 => Adenosine 5-diphosphate + dGTP | chloroplast | 2.7.4.6 | At4g23900 | -
ATP:dGDP phosphotransferase | Adenosine 5-triphosphate + H+, proton + dGDP + 0.00340394 prot_O64903 => Adenosine 5-diphosphate + dGTP | chloroplast | 2.7.4.6 | At5g63310 | -

Genes: ATCol_0_5G60300, At4g11010, At4g23900, At5g63310

Subsystem: MetaCyc:purine deoxyribonucleosides salvage